Biosynthesis of type II polyketide products in Chlorobium limicola (strain DSM 245 / NBRC 103803)
Subsystem of Path2Models BMID000000141153, a genome-scale metabolic model of Chlorobium limicola (strain DSM 245 / NBRC 103803). It holds 1 reaction and 2 genes.
The model assigns no subsystems; reactions are grouped by the KEGG pathway of their KEGG reaction, so a group may be only a fragment of its pathway. Arrows are two-way because the pipeline did not curate directions.

1. FMNH2:NAD+ oxidoreductase (MNXR55427_i), EC 1.5.1.-, 1.5.1.29, 1.5.1.39, 1.5.1.41, 1.5.1.42
   2 H(+) + NADH(2-) + flavin mononucleotide <=> FMNH2 + NAD(+)  (intracellular)
   Genes: MetaCyc_GHUH_1180_MONOMER or MetaCyc_GHUH_1471_MONOMER
   KEGG R05705

Genes: MetaCyc_GHUH_1180_MONOMER, MetaCyc_GHUH_1471_MONOMER